One subsystem of Cecum.out.p_ctg.gfa.seq.fa.len.linear.fa.bin.510 (ParkinsonLab/ChickenGIT_modeling), a genome-scale metabolic model of an organism or community that the file does not name: 22 reactions and 2 genes.

- NAD + Ethanol <-> H+ + Acetaldehyde + NADH in the cytosol. Ethanol:NAD+ oxidoreductase (EC 1.1.1.1), encoded by sequence_1_819017_816462.
- H2O + NAD + Acetaldehyde -> 2 H+ + NADH + Acetate in the cytosol. Acetaldehyde:NAD+ oxidoreductase (EC 1.2.1.3, 1.1.1.70), encoded by sequence_1_819017_816462.
- 2 H+ + NADH + beta-Alanine <-> H2O + NAD + 3-Aminopropanal in the cytosol. 3-aminopropanal:NAD+ oxidoreductase (EC 1.2.1.3, 1.1.1.70), encoded by sequence_1_819017_816462.
- NAD + Glycerol <-> H+ + NADH + D-Glyceraldehyde in the cytosol. Glycerol:NAD+ oxidoreductase (EC 1.1.1.1), encoded by sequence_1_819017_816462.
- NAD + Retinol <-> H+ + NADH + Retinal in the cytosol. Retinol:NAD+ oxidoreductase (EC 1.1.1.1), encoded by sequence_1_819017_816462.
- H+ + NADH + Propanal <-> NAD + Optal in the cytosol. Propane-1,3-diol:NAD+ 1-oxidoreductase (EC 1.1.1.1), encoded by sequence_1_124578_123424 or sequence_1_819017_816462.
- NAD + 2-phenylethanol <-> H+ + NADH + alpha-Tolualdehyde in the cytosol. Phenylethylalcohol:NAD+ oxidoreductase (EC 1.1.1.1), encoded by sequence_1_819017_816462.
- H2O + NAD + Protocatechuatealdehyde <-> 2 H+ + NADH + Homoprotocatechuate in the cytosol. 3,4-Dihydroxyphenylacetaldehyde:NAD+ oxidoreductase (EC 1.2.1.3, 1.1.1.70), encoded by sequence_1_819017_816462.
- NAD + Tyrosol <-> H+ + NADH + 4-Hydroxyphenylacetaldehyde in the cytosol. 4-Hydroxyphenylethanol:NAD+ oxidoreductase (EC 1.1.1.1), encoded by sequence_1_819017_816462.
- NAD + 5beta-Cholestane-3alpha,7alpha,26-triol <-> H+ + NADH + 3alpha,7alpha-Dihydroxy-5beta-cholestan-26-al in the cytosol. rxn03282 (EC 1.1.1.1), encoded by sequence_1_819017_816462.
- NAD + 3,4-Dihydroxyphenylethyleneglycol <-> H+ + NADH + 3,4-Dihydroxymandelaldehyde in the cytosol. 3,4-Dihydroxyphenylethyleneglycol:NAD+ oxidoreductase (EC 1.1.1.1), encoded by sequence_1_819017_816462.
- H2O + NAD + 3,4-Dihydroxymandelaldehyde <-> 2 H+ + NADH + Dihydroxymandelic acid in the cytosol. 3,4-Dihydroxymandelaldehyde:NAD+ oxidoreductase (EC 1.2.1.3, 1.1.1.70), encoded by sequence_1_819017_816462.
- H2O + NAD + 3-Methoxy-4-hydroxyphenylglycolaldehyde <-> 2 H+ + NADH + Vanillylmandelic acid in the cytosol. 3-Methoxy-4-hydroxyphenylglycolaldehyde:NAD+ oxidoreductase (EC 1.2.1.3, 1.1.1.70), encoded by sequence_1_819017_816462.
- NAD + Isoamyl alcohol <-> H+ + NADH + 3-Methylbutanal in the cytosol. 3-Methylbutanol:NAD(P) oxidoreductase (EC 1.1.1.1), encoded by sequence_1_819017_816462.
- NAD + 1-Naphthalenemethanol <-> H+ + NADH + 1-Naphthaldehyde in the cytosol. 1-hydroxymethylnaphthalene:NAD+ oxidoreductase (EC 1.1.1.1), encoded by sequence_1_819017_816462.
- NAD + (2-Naphthyl)methanol <-> H+ + NADH + 2-Naphthaldehyde in the cytosol. (2-naphthyl)methanol:NAD+ oxidoreductase (EC 1.1.1.1), encoded by sequence_1_819017_816462.
- H+ + NADH + Chloral hydrate -> H2O + NAD + Trichloroethanol in the cytosol. Trichloroethanol:NAD+ oxidoreductase (EC 1.1.1.1), encoded by sequence_1_819017_816462.
- H+ + NADH + Aldophosphamide <-> NAD + Alcophosphamide in the cytosol. alcophosphamide:NAD+ oxidoreductase (EC 1.1.1.1), encoded by sequence_1_819017_816462.
- NAD + 2-Phenyl-1,3-propanediol monocarbamate <-> H+ + NADH + 3-Carbamoyl-2-phenylpropionaldehyde in the cytosol. 2-phenyl-1,3-propanediol monocarbamate:NAD+ oxidoreductase (EC 1.1.1.1), encoded by sequence_1_819017_816462.
- NAD + 4-Hydroxy-5-phenyltetrahydro-1,3-oxazin-2-one <-> H+ + NADH + 5-Phenyl-1,3-oxazinane-2,4-dione in the cytosol. 4-hydroxy-5-phenyltetrahydro-1,3-oxazin-2-one:NAD+ oxidoreductase (EC 1.1.1.1), encoded by sequence_1_819017_816462.
- NAD + trans-3-Chloro-2-propene-1-ol <-> H+ + NADH + 3-Chloroallyl aldehyde in the cytosol. trans-3-Chloro-2-propene-1-ol:NAD+ oxidoreductase (EC 1.1.1.1), encoded by sequence_1_819017_816462.
- NAD + cis-3-Chloro-2-propene-1-ol <-> H+ + NADH + cis-3-Chloroallyl aldehyde in the cytosol. cis-3-Chloro-2-propene-1-ol:NAD+ oxidoreductase (EC 1.1.1.1), encoded by sequence_1_819017_816462.

Genes: sequence_1_819017_816462, sequence_1_124578_123424

Subsystem: L-tryptophan degradation V (side chain pathway)